Pyruvate metabolism in an organism or community that the file does not name
Subsystem of 230 (emmaatlls/git_repository_emma), a genome-scale metabolic model of an organism or community that the file does not name. It holds 11 reactions and 7 genes.
The model file names no subsystems; reactions are grouped by the subsystem or pathway that their identifiers have in BiGG, VMH, KEGG or MetaCyc, so a group may be only a fragment of its pathway.

- Acetate + ATP <-> Acetyl-adenylate + Diphosphate in the cytosol. AADb, encoded by OLAFBI_00619.
- Acetyl-adenylate + CoA <-> Acetyl-CoA + AMP in the cytosol. AADa, encoded by OLAFBI_00619.
- Acetyl-CoA + Phosphate <-> Acetyl phosphate + CoA in the cytosol. Phosphotransacetylase (EC 2.3.1.8), encoded by OLAFBI_00072.
- Acetate + ATP <-> Acetyl phosphate + ADP in the cytosol. Acetate kinase (EC 2.7.2.1, 2.7.2.15), encoded by OLAFBI_00073.
- Acetate + ATP + CoA -> Acetyl-CoA + AMP + Diphosphate in the cytosol. Acetyl-CoA synthetase (EC 6.2.1.1), encoded by OLAFBI_00619.
- L-Lactaldehyde + NAD+ <-> H+ + Methylglyoxal + NADH in the cytosol. Alcohol dehydrogenase (L-lactaldehyde) (EC 1.1.1.21, 1.1.1.6, 1.1.1.78), no gene assigned.
- H2O + Methylglyoxal + NAD+ -> 2 H+ + NADH + Pyruvate in the cytosol. PANO, encoded by OLAFBI_01694.
- D-Lactate + NAD+ <-> H+ + NADH + Pyruvate in the cytosol. D-lactate dehydrogenase (EC 1.1.1.28), encoded by OLAFBI_04049.
- Acetol cytosol + H+ + NADPH -> (S)-Propane-1,2-diol + NADP+ in the cytosol. Aldose reductase (acetol), no gene assigned.
- FAD + L-Malate -> FADH2 + Oxaloacetate in the cytosol. (S)-Malate:(acceptor) oxidoreductase (EC 1.1.5.4), encoded by OLAFBI_04699.
- ATP [cytosol] + H2O [cytosol] + Sodium [cytosol] -> ADP [cytosol] + H+ [cytosol] + Sodium [extracellular space] + Phosphate [cytosol]. Sodium transport out via ABC system (EC 3.6.3.15, 3.6.3.7), encoded by OLAFBI_02048.

Genes: OLAFBI_00619, OLAFBI_00073, OLAFBI_04699, OLAFBI_04049, OLAFBI_02048, OLAFBI_01694, OLAFBI_00072